One subsystem of KBase model GCF_000218565.1, a genome-scale metabolic model of Afipia carboxidovorans OM5: 5 reactions and 9 genes.
The model file names no subsystems; reactions are grouped by the subsystem or pathway that their identifiers have in BiGG, VMH, KEGG or MetaCyc, so a group may be only a fragment of its pathway.

reaction | equation | compartment | EC | gene rule | PMID
ATP:D-ribulose-5-phosphate 1-phosphotransferase | ATP + D-Ribulose5-phosphate ⇌ ADP + H+ + D-Ribulose 1,5-bisphosphate | cytosol | 2.7.1.19 | OCA5_RS17280 | -
3-phospho-D-glycerate carboxy-lyase (dimerizing; D-ribulose-1,5-bisphosphate-forming) | H2O + CO2 + D-Ribulose 1,5-bisphosphate ⇌ 2 H+ + 2 3-Phosphoglycerate | cytosol | 4.1.1.39 | OCA5_RS17305 or OCA5_RS17310 | -
Sedoheptulose 1,7-bisphosphate D-glyceraldehyde-3-phosphate-lyase | Sedoheptulose 1,7-bisphosphate ⇌ Glycerone-phosphate + D-Erythrose4-phosphate | cytosol | 4.1.2.-, 4.1.2.13 | OCA5_RS17300 or OCA5_RS04060 | -
D-Fructose 6-phosphate:D-glyceraldehyde-3-phosphate glycolaldehyde transferase | D-fructose-6-phosphate + Glyceraldehyde3-phosphate ⇌ D-Xylulose5-phosphate + D-Erythrose4-phosphate | cytosol | 2.2.1.1 | OCA5_RS14550 and OCA5_RS17285 and OCA5_RS04075 | -
D-fructose-6-phosphate D-erythrose-4-phosphate-lyase (adding phosphate; acetyl-phosphate-forming) | Phosphate + D-fructose-6-phosphate → H2O + Acetylphosphate + D-Erythrose4-phosphate | cytosol | 4.1.2.22 | OCA5_RS06325 | -

Subsystem: Carbon fixation in photosynthetic organisms